Pathway: Metabolic pathways - Gimesia fumaroli (part 3 of 7)
KEGG pathway gfm01100
Organism: Gimesia fumaroli (Prokaryotes > Bacteria > Planctomycetota > Gimesia)
The steps and any description are KEGG's general ones. This genome's genes are matched to them by orthology.

[Pyruvate oxidation, pyruvate => acetyl-CoA (module M00307, complete in this genome)]
* Alternative to steps 1-3: Pyruvate <=> Acetyl-CoA. Pyruvate + CoA + NAD+ <=> Acetyl-CoA + CO2 + NADH + H+ (R00209, EC 1.2.1.104). Catalysed by pyruvate dehydrogenase E1 component: aceE; dihydrolipoyl dehydrogenase: lpdA, lpd; pyruvate dehydrogenase E2 component (dihydrolipoyllysine-residue acetyltransferase): aceF. Alternatively: 2 Reduced ferredoxin + Acetyl-CoA + CO2 + 2 H+ <=> 2 Oxidized ferredoxin + Pyruvate + CoA (R01196, EC 1.2.7.11). Catalysed by 2-oxoglutarate/2-oxoacid ferredoxin oxidoreductase subunit alpha: korA; 2-oxoglutarate/2-oxoacid ferredoxin oxidoreductase subunit beta: korB.
(4) Enzyme N6-(dihydrolipoyl)lysine <=> Enzyme N6-(lipoyl)lysine. Reaction R07618 (lpdA, lpd), as in step 6 of module M00009.

[Phosphatidylcholine (PC) biosynthesis, PE => PC (module M00091, complete in this genome)]
(1) Phosphatidylethanolamine <=> Phosphatidyl-N-methylethanolamine. S-Adenosyl-L-methionine + Phosphatidylethanolamine <=> S-Adenosyl-L-homocysteine + Phosphatidyl-N-methylethanolamine (R02056, EC 2.1.1.17). Catalysed by phosphatidylethanolamine/phosphatidyl-N-methylethanolamine N-methyltransferase: Enr17x_31100.
(2) Phosphatidyl-N-methylethanolamine <=> Phosphatidyl-N-dimethylethanolamine. S-Adenosyl-L-methionine + Phosphatidyl-N-methylethanolamine <=> S-Adenosyl-L-homocysteine + Phosphatidyl-N-dimethylethanolamine (R03424, EC 2.1.1.71). Catalysed by phosphatidylethanolamine/phosphatidyl-N-methylethanolamine N-methyltransferase: Enr17x_31100.
(3) Phosphatidyl-N-dimethylethanolamine <=> Phosphatidylcholine. S-Adenosyl-L-methionine + Phosphatidyl-N-dimethylethanolamine <=> S-Adenosyl-L-homocysteine + Phosphatidylcholine (R01320, EC 2.1.1.71). Catalysed by phosphatidylethanolamine/phosphatidyl-N-methylethanolamine N-methyltransferase: Enr17x_31100.

[Phosphatidylethanolamine (PE) biosynthesis, PA => PS => PE (module M00093, complete in this genome)]
(1) Phosphatidate <=> CDP-diacylglycerol. CTP + Phosphatidate <=> Diphosphate + CDP-diacylglycerol (R01799, EC 2.7.7.41). Catalysed by phosphatidate cytidylyltransferase: cdsA_1 (Enr17x_44340), cdsA_2 (Enr17x_47350).
(2) CDP-diacylglycerol <=> Phosphatidylserine. CDP-diacylglycerol + L-Serine <=> CMP + Phosphatidylserine (R01800, EC 2.7.8.8). Catalysed by CDP-diacylglycerol---serine O-phosphatidyltransferase: Enr17x_58370.
(3) Phosphatidylserine <=> Phosphatidylethanolamine. Phosphatidylserine <=> Phosphatidylethanolamine + CO2 (R02055, EC 4.1.1.65). Catalysed by phosphatidylserine decarboxylase: Enr17x_58360.

[Glycogen biosynthesis, glucose-1P => glycogen/starch (module M00854, complete in this genome)]
(1) D-Glucose 1-phosphate <=> UDP-glucose. Reaction R00289. No gene is listed for this step.
(2) UDP-glucose <=> Amylose. Reaction R00292. No gene is listed for this step.
(3) From the substrate of step 1: D-Glucose 1-phosphate <=> ADP-glucose. ATP + D-Glucose 1-phosphate <=> Diphosphate + ADP-glucose (R00948, EC 2.7.7.27). Catalysed by glucose-1-phosphate adenylyltransferase: glgC_1 (Enr17x_44530), glgC_2 (Enr17x_48270).
(4) ADP-glucose <=> Amylose. ADP-glucose + Amylose <=> ADP + Amylose (R02421, EC 2.4.1.21). Catalysed by starch synthase: glgA (Enr17x_44430).
(5) Amylose <=> Starch (R02110, EC 2.4.1.18). Catalysed by 1,4-alpha-glucan branching enzyme: glgB (Enr17x_24760).

[CMP-Leg5Ac7Ac biosynthesis, UDP-BacNAc4NAc => CMP-Leg5Ac7Ac (module M01011, complete in this genome)]
(1) UDP-N,N'-diacetylbacillosamine <=> 2,4-Diacetamido-2,4,6-trideoxy-D-mannopyranose. UDP-N,N'-diacetylbacillosamine + H2O <=> UDP + 2,4-Diacetamido-2,4,6-trideoxy-D-mannopyranose (R10187, EC 3.2.1.184). Catalysed by GDP/UDP-N,N'-diacetylbacillosamine 2-epimerase (hydrolysing): legG (Enr17x_19920).
(2) 2,4-Diacetamido-2,4,6-trideoxy-D-mannopyranose <=> N,N'-Diacetyllegionaminate. 2,4-Diacetamido-2,4,6-trideoxy-D-mannopyranose + Phosphoenolpyruvate + H2O <=> N,N'-Diacetyllegionaminate + Orthophosphate (R10304, EC 2.5.1.101). Catalysed by N,N'-diacetyllegionaminate synthase: legI (Enr17x_19910).
(3) N,N'-Diacetyllegionaminate <=> CMP-N,N'-diacetyllegionaminate. CTP + N,N'-Diacetyllegionaminate <=> CMP-N,N'-diacetyllegionaminate + Diphosphate (R10182, EC 2.7.7.82). Catalysed by CMP-N,N'-diacetyllegionaminic acid synthase: neuA (Enr17x_19880).

[Cysteine biosynthesis, serine => cysteine (module M00021, complete in this genome)]
(1) L-Serine <=> O-Acetyl-L-serine. L-Serine + Acetyl-CoA <=> O-Acetyl-L-serine + CoA (R00586, EC 2.3.1.30). Catalysed by serine O-acetyltransferase: cysE_1 (Enr17x_32950), cysE_2 (Enr17x_54780).
(2) O-Acetyl-L-serine + Hydrogen sulfide <=> L-Cysteine. O-Acetyl-L-serine + Hydrogen sulfide <=> L-Cysteine + Acetate (R00897, EC 2.5.1.47). Catalysed by cysteine synthase: cysK (Enr17x_59790).

[Phosphate acetyltransferase-acetate kinase pathway, acetyl-CoA => acetate (module M00579, complete in this genome)]
(1) Acetyl-CoA <=> Acetyl phosphate. Acetyl-CoA + Orthophosphate <=> CoA + Acetyl phosphate (R00230, EC 2.3.1.8). Catalysed by putative phosphotransacetylase: pduL (Enr17x_50840).
(2) Acetyl phosphate <=> Acetate. ATP + Acetate <=> ADP + Acetyl phosphate (R00315, EC 2.7.2.1). Catalysed by acetate kinase: ackA_1 (Enr17x_03640), ackA_2 (Enr17x_50870).

[Proline degradation, proline => glutamate (module M00970, complete in this genome)]
(1) L-Proline <=> (S)-1-Pyrroline-5-carboxylate. L-Proline + Quinone <=> (S)-1-Pyrroline-5-carboxylate + Hydroquinone (R01253, EC 1.5.5.2). Catalysed by RHH-type transcriptional regulator, proline utilization regulon repressor / proline dehydrogenase / delta 1-pyrroline-5-carboxylate dehydrogenase: rocA (Enr17x_14110).
(2) (S)-1-Pyrroline-5-carboxylate <=> L-Glutamate 5-semialdehyde. L-Glutamate 5-semialdehyde <=> (S)-1-Pyrroline-5-carboxylate + H2O (R03314). Non-enzymatic.
(3) L-Glutamate 5-semialdehyde <=> L-Glutamate. L-Glutamate 5-semialdehyde + NADP+ + H2O <=> L-Glutamate + NADPH + H+ (R13148, EC 1.2.1.88). Catalysed by RHH-type transcriptional regulator, proline utilization regulon repressor / proline dehydrogenase / delta 1-pyrroline-5-carboxylate dehydrogenase: rocA.

[UDP-GlcA/GalA biosynthesis, UDP-Glc => UDP-GlcA => UDP-GalA (module M00999, complete in this genome)]
(1) UDP-glucose <=> UDP-glucuronate. UDP-glucose + H2O + 2 NAD+ <=> UDP-glucuronate + 2 NADH + 2 H+ (R00286, EC 1.1.1.22). Catalysed by UDPglucose 6-dehydrogenase: tuaD (Enr17x_26040).
(2) UDP-glucuronate <=> UDP-D-galacturonate (R01385, EC 5.1.3.6). Catalysed by UDP-glucuronate 4-epimerase: Enr17x_20000.

[Reductive citrate cycle (Arnon-Buchanan cycle) (module M00173, partly present)]
(1) Acetyl-CoA <=> Pyruvate. Reaction R01196 (korA, korB), as in the alternative to steps 1-3 of module M00307.
(2) Pyruvate <=> Phosphoenolpyruvate. ATP + Pyruvate + H2O <=> AMP + Phosphoenolpyruvate + Orthophosphate (R00199, EC 2.7.9.2). Catalysed by pyruvate, water dikinase: ppsA_2 (Enr17x_39810). Alternatively: ATP + Pyruvate + Orthophosphate <=> AMP + Phosphoenolpyruvate + Diphosphate (R00206, EC 2.7.9.1). Catalysed by pyruvate, orthophosphate dikinase: ppdK (Enr17x_12370).
(3) Phosphoenolpyruvate <=> Oxaloacetate. Reaction R00345. No gene is listed for this step.
* Alternative to steps 2-3: Pyruvate <=> Oxaloacetate. ATP + Pyruvate + HCO3- <=> ADP + Orthophosphate + Oxaloacetate (R00344, EC 6.4.1.1). Catalysed by pyruvate carboxylase: cfiB (Enr17x_47570).
(4) Oxaloacetate <=> (S)-Malate. Reaction R00342 (mdh), as in step 10 of module M00009.
(5) (S)-Malate <=> Fumarate. Reaction R01082 (fumC), as in step 9 of module M00009.
(6) Fumarate <=> Succinate. Reaction R02164 (frdA, frdB, Enr17x_13550), as in step 8 of module M00009.
(7) Succinate <=> Succinyl-CoA. Reaction R00405 (sucD_2, sucC), as in step 7 of module M00009.
(8) Succinyl-CoA <=> 2-Oxoglutarate. Reaction R01197 (korA, korB), as in the alternative to steps 4-5 of module M00009.
(9) 2-Oxoglutarate <=> Isocitrate. Reaction R00267. No gene is listed for this step.
(10) Isocitrate <=> cis-Aconitate. Reaction R01900 (acn), as in step 2 of module M00009.
(11) cis-Aconitate <=> Citrate. Reaction R01325 (acn), as in step 2 of module M00009.
(12) Citrate <=> (3S)-Citryl-CoA. Reaction R01322. No gene is listed for this step.
(13) (3S)-Citryl-CoA <=> Oxaloacetate + Acetyl-CoA. Reaction R00354. No gene is listed for this step.

[Tetrahydrofolate biosynthesis, GTP => THF (module M00126, partly present)]
(1) GTP <=> Formamidopyrimidine nucleoside triphosphate. Reaction R00428 (folE2), as in step 1 of module M00988.
(2) Formamidopyrimidine nucleoside triphosphate <=> 2,5-Diaminopyrimidine nucleoside triphosphate. Reaction R05046 (folE2), as in step 2 of module M00988.
(3) 2,5-Diaminopyrimidine nucleoside triphosphate <=> 2,5-Diamino-6-(5'-triphosphoryl-3',4'-trihydroxy-2'-oxopentyl)-amino-4-oxopyrimidine. Reaction R05048 (folE2), as in step 3 of module M00988.
(4) 2,5-Diamino-6-(5'-triphosphoryl-3',4'-trihydroxy-2'-oxopentyl)-amino-4-oxopyrimidine <=> 7,8-Dihydroneopterin 3'-triphosphate. Reaction R04639 (folE2), as in step 4 of module M00988.
(5) 7,8-Dihydroneopterin 3'-triphosphate <=> Dihydroneopterin phosphate. Reaction R04638. No gene is listed for this step.
(6) Dihydroneopterin phosphate <=> 7,8-Dihydroneopterin. Reaction R04621. No gene is listed for this step.
* Alternative to steps 5-6: 7,8-Dihydroneopterin 3'-triphosphate <=> 7,8-Dihydroneopterin. 7,8-Dihydroneopterin 3'-triphosphate + 3 H2O <=> 7,8-Dihydroneopterin + 3 Orthophosphate (R04620, EC 3.1.3.1). Catalysed by alkaline phosphatase D: phoD (Enr17x_51410), Enr17x_57420.
(7) 7,8-Dihydroneopterin <=> 6-(Hydroxymethyl)-7,8-dihydropterin. Reaction R03504. No gene is listed for this step.
(8) 6-(Hydroxymethyl)-7,8-dihydropterin <=> 6-Hydroxymethyl-7,8-dihydropterin diphosphate. ATP + 6-(Hydroxymethyl)-7,8-dihydropterin <=> AMP + 6-Hydroxymethyl-7,8-dihydropterin diphosphate (R03503, EC 2.7.6.3). Catalysed by 2-amino-4-hydroxy-6-hydroxymethyldihydropteridine diphosphokinase: sulD (Enr17x_29770), folK (Enr17x_43800).
(9) From the product of step 7: 6-(Hydroxymethyl)-7,8-dihydropterin <=> Dihydropteroate. 6-(Hydroxymethyl)-7,8-dihydropterin + 4-Aminobenzoate <=> Dihydropteroate + H2O (R03066, EC 2.5.1.15). Catalysed by dihydropteroate synthase: folP (Enr17x_50440).
(10) From the product of step 8: 6-Hydroxymethyl-7,8-dihydropterin diphosphate <=> Dihydropteroate. 6-Hydroxymethyl-7,8-dihydropterin diphosphate + 4-Aminobenzoate <=> Diphosphate + Dihydropteroate (R03067, EC 2.5.1.15). Catalysed by dihydropteroate synthase: folP.
(11) Dihydropteroate <=> Dihydrofolate. ATP + Dihydropteroate + L-Glutamate <=> ADP + Orthophosphate + Dihydrofolate (R02237, EC 6.3.2.12, 6.3.2.17). Catalysed by dihydrofolate synthase / folylpolyglutamate synthase: Enr17x_28410.
(12) Dihydrofolate <=> Tetrahydrofolate. Reaction R00936 or R00939. No gene is listed for this step.

[Histidine biosynthesis, PRPP => histidine (module M00026, partly present)]
(1) 5-Phospho-alpha-D-ribose 1-diphosphate <=> 1-(5-Phospho-D-ribosyl)-ATP. 1-(5-Phospho-D-ribosyl)-ATP + Diphosphate <=> ATP + 5-Phospho-alpha-D-ribose 1-diphosphate (R01071, EC 2.4.2.17). Catalysed by ATP phosphoribosyltransferase: hisG (Enr17x_47330).
(2) 1-(5-Phospho-D-ribosyl)-ATP <=> Phosphoribosyl-AMP. Reaction R04035. No gene is listed for this step.
(3) Phosphoribosyl-AMP <=> 5-(5-Phospho-D-ribosylaminoformimino)-1-(5-phosphoribosyl)-imidazole-4-carboxamide. Phosphoribosyl-AMP + H2O <=> 5-(5-Phospho-D-ribosylaminoformimino)-1-(5-phosphoribosyl)-imidazole-4-carboxamide (R04037, EC 3.5.4.19). Catalysed by phosphoribosyl-AMP cyclohydrolase: Enr17x_60840.
(4) 5-(5-Phospho-D-ribosylaminoformimino)-1-(5-phosphoribosyl)-imidazole-4-carboxamide <=> N-(5'-Phospho-D-1'-ribulosylformimino)-5-amino-1-(5''-phospho-D-ribosyl)-4-imidazolecarboxamide (R04640, EC 5.3.1.16). Catalysed by phosphoribosylformimino-5-aminoimidazole carboxamide ribotide isomerase: Enr17x_09250, hisA (Enr17x_11410).
(5) N-(5'-Phospho-D-1'-ribulosylformimino)-5-amino-1-(5''-phospho-D-ribosyl)-4-imidazolecarboxamide <=> D-erythro-1-(Imidazol-4-yl)glycerol 3-phosphate. N-(5'-Phospho-D-1'-ribulosylformimino)-5-amino-1-(5''-phospho-D-ribosyl)-4-imidazolecarboxamide + L-Glutamine <=> D-erythro-1-(Imidazol-4-yl)glycerol 3-phosphate + 1-(5'-Phosphoribosyl)-5-amino-4-imidazolecarboxamide + L-Glutamate (R04558, EC 4.3.2.10). Catalysed by imidazole glycerol-phosphate synthase subunit HisF: hisF_1 (Enr17x_02340), hisF_2 (Enr17x_19820); imidazole glycerol-phosphate synthase subunit HisH: hisH1 (Enr17x_11400), hisH (Enr17x_19830).
(6) D-erythro-1-(Imidazol-4-yl)glycerol 3-phosphate <=> 3-(Imidazol-4-yl)-2-oxopropyl phosphate. D-erythro-1-(Imidazol-4-yl)glycerol 3-phosphate <=> 3-(Imidazol-4-yl)-2-oxopropyl phosphate + H2O (R03457, EC 4.2.1.19). Catalysed by imidazoleglycerol-phosphate dehydratase: hisB (Enr17x_08220).
(7) 3-(Imidazol-4-yl)-2-oxopropyl phosphate <=> L-Histidinol phosphate. L-Histidinol phosphate + 2-Oxoglutarate <=> 3-(Imidazol-4-yl)-2-oxopropyl phosphate + L-Glutamate (R03243, EC 2.6.1.9). Catalysed by histidinol-phosphate aminotransferase: hisC (Enr17x_08210).
(8) L-Histidinol phosphate <=> L-Histidinol. L-Histidinol phosphate + H2O <=> L-Histidinol + Orthophosphate (R03013, EC 3.1.3.15). Catalysed by histidinol-phosphatase: hisN_2 (Enr17x_25910).
(9) L-Histidinol <=> L-Histidinal. L-Histidinol + NAD+ <=> L-Histidinal + NADH + H+ (R03012, EC 1.1.1.23). Catalysed by histidinol dehydrogenase: hisD (Enr17x_23680).
(10) L-Histidinal <=> L-Histidine. L-Histidinal + H2O + NAD+ <=> L-Histidine + NADH + H+ (R01163, EC 1.1.1.23). Catalysed by histidinol dehydrogenase: hisD.

[KDO2-lipid A biosynthesis, Raetz pathway, LpxL-LpxM type (module M00060, partly present)]
(1) UDP-N-acetyl-alpha-D-glucosamine <=> UDP-3-O-(3-hydroxytetradecanoyl)-N-acetylglucosamine. (3R)-3-Hydroxytetradecanoyl-[acyl-carrier protein] + UDP-N-acetyl-alpha-D-glucosamine <=> Acyl-carrier protein + UDP-3-O-(3-hydroxytetradecanoyl)-N-acetylglucosamine (R04567, EC 2.3.1.129). Catalysed by UDP-N-acetylglucosamine acyltransferase: lpxA (Enr17x_07850).
(2) UDP-3-O-(3-hydroxytetradecanoyl)-N-acetylglucosamine <=> UDP-3-O-(3-hydroxytetradecanoyl)-D-glucosamine. UDP-3-O-(3-hydroxytetradecanoyl)-N-acetylglucosamine + H2O <=> UDP-3-O-(3-hydroxytetradecanoyl)-D-glucosamine + Acetate (R04587, EC 3.5.1.108). Catalysed by UDP-3-O-[3-hydroxymyristoyl] N-acetylglucosamine deacetylase: lpxC (Enr17x_07840).
(3) UDP-3-O-(3-hydroxytetradecanoyl)-D-glucosamine <=> UDP-2,3-bis(3-hydroxytetradecanoyl)glucosamine. UDP-3-O-(3-hydroxytetradecanoyl)-D-glucosamine + (3R)-3-Hydroxytetradecanoyl-[acyl-carrier protein] <=> UDP-2,3-bis(3-hydroxytetradecanoyl)glucosamine + Acyl-carrier protein (R04550, EC 2.3.1.191). Catalysed by UDP-3-O-[3-hydroxymyristoyl] glucosamine N-acyltransferase: lpxD (Enr17x_12400).
(4) UDP-2,3-bis(3-hydroxytetradecanoyl)glucosamine <=> Lipid X. UDP-2,3-bis(3-hydroxytetradecanoyl)glucosamine + H2O <=> UMP + Lipid X (R04549, EC 3.6.1.54). Catalysed by UDP-2,3-diacylglucosamine hydrolase: Enr17x_12390.
(5) UDP-2,3-bis(3-hydroxytetradecanoyl)glucosamine + Lipid X <=> Lipid A disaccharide. UDP-2,3-bis(3-hydroxytetradecanoyl)glucosamine + Lipid X <=> UDP + Lipid A disaccharide (R04606, EC 2.4.1.182). Catalysed by lipid-A-disaccharide synthase: Enr17x_06160.
(6) Lipid A disaccharide <=> 2,3,2'3'-Tetrakis(3-hydroxytetradecanoyl)-D-glucosaminyl-1,6-beta-D-glucosamine 1,4'-bisphosphate. ATP + Lipid A disaccharide <=> ADP + 2,3,2'3'-Tetrakis(3-hydroxytetradecanoyl)-D-glucosaminyl-1,6-beta-D-glucosamine 1,4'-bisphosphate (R04657, EC 2.7.1.130). Catalysed by tetraacyldisaccharide 4'-kinase: lpxK (Enr17x_06530).
(7) 2,3,2'3'-Tetrakis(3-hydroxytetradecanoyl)-D-glucosaminyl-1,6-beta-D-glucosamine 1,4'-bisphosphate <=> 3-Deoxy-D-manno-octulosonyl-lipid IV(A). 2,3,2'3'-Tetrakis(3-hydroxytetradecanoyl)-D-glucosaminyl-1,6-beta-D-glucosamine 1,4'-bisphosphate + CMP-3-deoxy-D-manno-octulosonate <=> 3-Deoxy-D-manno-octulosonyl-lipid IV(A) + CMP (R04658, EC 2.4.99.12). Catalysed by 3-deoxy-D-manno-octulosonic-acid transferase: waaA (Enr17x_21840).
(8) 3-Deoxy-D-manno-octulosonyl-lipid IV(A) <=> KDO2-lipid IVA. 3-Deoxy-D-manno-octulosonyl-lipid IV(A) + CMP-3-deoxy-D-manno-octulosonate <=> KDO2-lipid IVA + CMP (R05074, EC 2.4.99.13). Catalysed by 3-deoxy-D-manno-octulosonic-acid transferase: waaA.
(9) KDO2-lipid IVA <=> Lauroyl-KDO2-lipid IV(A). Dodecanoyl-[acyl-carrier protein] + KDO2-lipid IVA <=> Lauroyl-KDO2-lipid IV(A) + Acyl-carrier protein (R05146, EC 2.3.1.241). Catalysed by Kdo2-lipid IVA lauroyltransferase/acyltransferase: htrB (Enr17x_11130).
(10) Lauroyl-KDO2-lipid IV(A) <=> KDO2-lipid A. Reaction R05075. No gene is listed for this step.

[Heme biosynthesis, plants and bacteria, glutamate => heme (module M00121, partly present)]
(1) L-Glutamate <=> L-Glutamyl-tRNA(Glu). tRNA(Glu) + L-Glutamate + ATP <=> L-Glutamyl-tRNA(Glu) + Diphosphate + AMP (R05578, EC 6.1.1.17). Catalysed by glutamyl-tRNA synthetase: gltX (Enr17x_11000).
(2) L-Glutamyl-tRNA(Glu) <=> (S)-4-Amino-5-oxopentanoate. Reaction R04109 (hemA), as in step 1 of module M00926.
(3) (S)-4-Amino-5-oxopentanoate <=> 5-Aminolevulinate. Reaction R02272 (hemL_1, kat, hemL_2), as in step 2 of module M00926.
(4) 5-Aminolevulinate <=> Porphobilinogen. Reaction R00036 (hemB), as in step 3 of module M00926.
(5) Porphobilinogen <=> Hydroxymethylbilane. Reaction R00084 (hemC), as in step 4 of module M00926.
(6) Hydroxymethylbilane <=> Uroporphyrinogen III. Reaction R03165 (Enr17x_24780, nasF), as in step 5 of module M00926.
(7) Uroporphyrinogen III <=> Coproporphyrinogen III. Reaction R03197 (hemE), as in step 6 of module M00926.
(8) Coproporphyrinogen III <=> Protoporphyrinogen IX. Reaction R03220 or R06895. No gene is listed for this step.
(9) Protoporphyrinogen IX <=> Protoporphyrin. Protoporphyrinogen IX + 3 Oxygen <=> Protoporphyrin + 3 Hydrogen peroxide (R03222, EC 1.3.3.4). Catalysed by protoporphyrinogen/coproporphyrinogen III oxidase: hemY.
(10) Protoporphyrin <=> Heme. Protoporphyrin + Fe2+ <=> Heme + 2 H+ (R00310, EC 4.98.1.1). Catalysed by protoporphyrin/coproporphyrin ferrochelatase: hemH.

[Riboflavin biosynthesis, plants and bacteria, GTP => riboflavin/FMN/FAD (module M00125, partly present)]
(1) GTP <=> 2,5-Diamino-6-(5-phospho-D-ribosylamino)pyrimidin-4(3H)-one. GTP + 4 H2O <=> Formate + 2,5-Diamino-6-(5-phospho-D-ribosylamino)pyrimidin-4(3H)-one + 2 Orthophosphate (R00425, EC 3.5.4.25). Catalysed by 3,4-dihydroxy 2-butanone 4-phosphate synthase / GTP cyclohydrolase II: ribBA (Enr17x_12670).
(2) 2,5-Diamino-6-(5-phospho-D-ribosylamino)pyrimidin-4(3H)-one <=> 5-Amino-6-(5'-phosphoribosylamino)uracil. 2,5-Diamino-6-(5-phospho-D-ribosylamino)pyrimidin-4(3H)-one + H2O <=> 5-Amino-6-(5'-phosphoribosylamino)uracil + Ammonia (R03459, EC 3.5.4.26). Catalysed by diaminohydroxyphosphoribosylaminopyrimidine deaminase / 5-amino-6-(5-phosphoribosylamino)uracil reductase: ribD (Enr17x_59820).
(3) 5-Amino-6-(5'-phosphoribosylamino)uracil <=> 5-Amino-6-(5'-phospho-D-ribitylamino)uracil. 5-Amino-6-(5'-phospho-D-ribitylamino)uracil + NADP+ <=> 5-Amino-6-(5'-phosphoribosylamino)uracil + NADPH + H+ (R03458, EC 1.1.1.193). Catalysed by diaminohydroxyphosphoribosylaminopyrimidine deaminase / 5-amino-6-(5-phosphoribosylamino)uracil reductase: ribD.
(4) 5-Amino-6-(5'-phospho-D-ribitylamino)uracil <=> 5-Amino-6-(1-D-ribitylamino)uracil. Reaction R07280. No gene is listed for this step.
(5) New starting compound: D-Ribulose 5-phosphate <=> L-3,4-Dihydroxybutan-2-one 4-phosphate. D-Ribulose 5-phosphate <=> L-3,4-Dihydroxybutan-2-one 4-phosphate + Formate (R07281, EC 4.1.99.12). Catalysed by 3,4-dihydroxy 2-butanone 4-phosphate synthase / GTP cyclohydrolase II: ribBA.
(6) 5-Amino-6-(1-D-ribitylamino)uracil + L-3,4-Dihydroxybutan-2-one 4-phosphate <=> 6,7-Dimethyl-8-(D-ribityl)lumazine. 5-Amino-6-(1-D-ribitylamino)uracil + L-3,4-Dihydroxybutan-2-one 4-phosphate <=> 6,7-Dimethyl-8-(D-ribityl)lumazine + 2 H2O + Orthophosphate (R04457, EC 2.5.1.78). Catalysed by 6,7-dimethyl-8-ribityllumazine synthase: ribH (Enr17x_40800).
(7) 6,7-Dimethyl-8-(D-ribityl)lumazine <=> Riboflavin. 2 6,7-Dimethyl-8-(D-ribityl)lumazine <=> Riboflavin + 5-Amino-6-(1-D-ribitylamino)uracil (R00066, EC 2.5.1.9). Catalysed by riboflavin synthase: ribE (Enr17x_58380).
(8) Riboflavin <=> FMN. ATP + Riboflavin <=> ADP + FMN (R00549, EC 2.7.1.26). Catalysed by riboflavin kinase / FMN adenylyltransferase: ribF (Enr17x_25180).
(9) FMN <=> FAD. ATP + FMN <=> Diphosphate + FAD (R00161, EC 2.7.7.2). Catalysed by riboflavin kinase / FMN adenylyltransferase: ribF.

[Methionine biosynthesis, aspartate => homoserine => methionine (module M00017, partly present)]
(1) L-Aspartate <=> 4-Phospho-L-aspartate. Reaction R00480 (lysC), as in step 1 of module M00527.
(2) 4-Phospho-L-aspartate <=> L-Aspartate 4-semialdehyde. Reaction R02291 (asd), as in step 2 of module M00527.
(3) L-Aspartate 4-semialdehyde <=> L-Homoserine. L-Homoserine + NAD+ <=> L-Aspartate 4-semialdehyde + NADH + H+ (R01773, EC 1.1.1.3). Catalysed by homoserine dehydrogenase: hom (Enr17x_05670). Alternatively: L-Homoserine + NADP+ <=> L-Aspartate 4-semialdehyde + NADPH + H+ (R01775, EC 1.1.1.3). Catalysed by homoserine dehydrogenase: hom.
(4) L-Homoserine <=> O-Succinyl-L-homoserine. Succinyl-CoA + L-Homoserine <=> CoA + O-Succinyl-L-homoserine (R01777, EC 2.3.1.46). Catalysed by homoserine O-acetyltransferase/O-succinyltransferase: metX (Enr17x_47080).
(5) O-Succinyl-L-homoserine <=> L-Cystathionine. Reaction R03260. No gene is listed for this step.
(6) From the product of step 3: L-Homoserine <=> O-Phospho-L-homoserine. Reaction R01771. No gene is listed for this step.
(7) O-Phospho-L-homoserine <=> L-Cystathionine. Reaction R13363. No gene is listed for this step.
(8) L-Cystathionine <=> L-Homocysteine. L-Cystathionine + H2O <=> L-Homocysteine + Ammonia + Pyruvate (R01286, EC 4.4.1.13). Catalysed by cysteine-S-conjugate beta-lyase: metB (Enr17x_59800).
(9) L-Homocysteine <=> L-Methionine. 5-Methyltetrahydrofolate + L-Homocysteine <=> Tetrahydrofolate + L-Methionine (R00946, EC 2.1.1.13). Catalysed by 5-methyltetrahydrofolate--homocysteine methyltransferase: metH (Enr17x_32020). Alternatively: 5-Methyltetrahydropteroyltri-L-glutamate + L-Homocysteine <=> Tetrahydropteroyltri-L-glutamate + L-Methionine (R04405, EC 2.1.1.14). Catalysed by 5-methyltetrahydropteroyltriglutamate--homocysteine methyltransferase: metE (Enr17x_10110).

[C5 isoprenoid biosynthesis, non-mevalonate pathway (module M00096, partly present)]
(1) D-Glyceraldehyde 3-phosphate + Pyruvate <=> 1-Deoxy-D-xylulose 5-phosphate. Pyruvate + D-Glyceraldehyde 3-phosphate <=> 1-Deoxy-D-xylulose 5-phosphate + CO2 (R05636, EC 2.2.1.7). Catalysed by 1-deoxy-D-xylulose-5-phosphate synthase: dxs_1 (Enr17x_13720).
(2) 1-Deoxy-D-xylulose 5-phosphate <=> 2-C-Methyl-D-erythritol 4-phosphate. 2-C-Methyl-D-erythritol 4-phosphate + NADP+ <=> 1-Deoxy-D-xylulose 5-phosphate + NADPH + H+ (R05688, EC 1.1.1.267). Catalysed by 1-deoxy-D-xylulose-5-phosphate reductoisomerase: dxr (Enr17x_51210).
(3) 2-C-Methyl-D-erythritol 4-phosphate <=> 4-(Cytidine 5'-diphospho)-2-C-methyl-D-erythritol. 2-C-Methyl-D-erythritol 4-phosphate + CTP <=> 4-(Cytidine 5'-diphospho)-2-C-methyl-D-erythritol + Diphosphate (R05633, EC 2.7.7.60). Catalysed by 2-C-methyl-D-erythritol 4-phosphate cytidylyltransferase: ispD (Enr17x_54880).
(4) 4-(Cytidine 5'-diphospho)-2-C-methyl-D-erythritol <=> 2-Phospho-4-(cytidine 5'-diphospho)-2-C-methyl-D-erythritol. 4-(Cytidine 5'-diphospho)-2-C-methyl-D-erythritol + ATP <=> 2-Phospho-4-(cytidine 5'-diphospho)-2-C-methyl-D-erythritol + ADP (R05634, EC 2.7.1.148). Catalysed by 4-diphosphocytidyl-2-C-methyl-D-erythritol kinase: ispE (Enr17x_47170).
(5) 2-Phospho-4-(cytidine 5'-diphospho)-2-C-methyl-D-erythritol <=> 2-C-Methyl-D-erythritol 2,4-cyclodiphosphate. 2-Phospho-4-(cytidine 5'-diphospho)-2-C-methyl-D-erythritol <=> 2-C-Methyl-D-erythritol 2,4-cyclodiphosphate + CMP (R05637, EC 4.6.1.12). Catalysed by 2-C-methyl-D-erythritol 2,4-cyclodiphosphate synthase: ispF (Enr17x_11230).
(6) 2-C-Methyl-D-erythritol 2,4-cyclodiphosphate <=> 1-Hydroxy-2-methyl-2-butenyl 4-diphosphate. 2-C-Methyl-D-erythritol 2,4-cyclodiphosphate + 2 Reduced ferredoxin <=> 1-Hydroxy-2-methyl-2-butenyl 4-diphosphate + H2O + 2 Oxidized ferredoxin (R08689, EC 1.17.7.1). Catalysed by (E)-4-hydroxy-3-methylbut-2-enyl-diphosphate synthase: ispG (Enr17x_52380). Alternatively: 1-Hydroxy-2-methyl-2-butenyl 4-diphosphate + H2O + Oxidized flavodoxin <=> 2-C-Methyl-D-erythritol 2,4-cyclodiphosphate + Reduced flavodoxin (R10859, EC 1.17.7.3). Catalysed by (E)-4-hydroxy-3-methylbut-2-enyl-diphosphate synthase: ispG.
(7) 1-Hydroxy-2-methyl-2-butenyl 4-diphosphate <=> Isopentenyl diphosphate. 1-Hydroxy-2-methyl-2-butenyl 4-diphosphate + 2 Reduced ferredoxin + 2 H+ <=> Isopentenyl diphosphate + 2 Oxidized ferredoxin + H2O (R05884, EC 1.17.7.4). Catalysed by 4-hydroxy-3-methylbut-2-en-1-yl diphosphate reductase: ispH (Enr17x_46080).
(8) Isopentenyl diphosphate <=> Dimethylallyl diphosphate. Reaction R01123. No gene is listed for this step.

[Pimeloyl-ACP biosynthesis, BioC-BioH pathway, malonyl-ACP => pimeloyl-ACP (module M00572, partly present)]
(1) Malonyl-[acyl-carrier protein] <=> Malonyl-[acp] methyl ester. Reaction R09543. No gene is listed for this step.
(2) Malonyl-[acp] methyl ester <=> 3-Ketoglutaryl-[acp] methyl ester. Malonyl-[acp] methyl ester + Malonyl-[acyl-carrier protein] <=> 3-Ketoglutaryl-[acp] methyl ester + CO2 + Acyl-carrier protein (R10115, EC 2.3.1.179). Catalysed by 3-oxoacyl-[acyl-carrier-protein] synthase II: fabF_1, fabF_2, fabF_3, fabF_4, fabF_5, fabF_6.
(3) 3-Ketoglutaryl-[acp] methyl ester <=> 3-Hydroxyglutaryl-[acp] methyl ester. 3-Ketoglutaryl-[acp] methyl ester + NADPH + H+ <=> 3-Hydroxyglutaryl-[acp] methyl ester + NADP+ (R10116, EC 1.1.1.100). Catalysed by 3-oxoacyl-[acyl-carrier protein] reductase: fabG_2, fabG_4, fabG_8.
(4) 3-Hydroxyglutaryl-[acp] methyl ester <=> Enoylglutaryl-[acp] methyl ester. 3-Hydroxyglutaryl-[acp] methyl ester <=> Enoylglutaryl-[acp] methyl ester + H2O (R10117, EC 4.2.1.59). Catalysed by 3-hydroxyacyl-[acyl-carrier-protein] dehydratase: fabZ_1, fabZ_2, fabZ_3, fabZ_4.
(5) Enoylglutaryl-[acp] methyl ester <=> Glutaryl-[acp] methyl ester. Enoylglutaryl-[acp] methyl ester + NADPH + H+ <=> Glutaryl-[acp] methyl ester + NADP+ (R10118, EC 1.3.1.10). Catalysed by enoyl-[acyl-carrier protein] reductase I: fabI_1, fabI_2.
(6) Glutaryl-[acp] methyl ester <=> 3-Ketopimeloyl-[acp] methyl ester. Glutaryl-[acp] methyl ester + Malonyl-[acyl-carrier protein] <=> 3-Ketopimeloyl-[acp] methyl ester + CO2 + Acyl-carrier protein (R10119, EC 2.3.1.179). Catalysed by 3-oxoacyl-[acyl-carrier-protein] synthase II: fabF_1, fabF_2, fabF_3, fabF_4, fabF_5, fabF_6.
(7) 3-Ketopimeloyl-[acp] methyl ester <=> 3-Hydroxypimeloyl-[acp] methyl ester. 3-Ketopimeloyl-[acp] methyl ester + NADPH + H+ <=> 3-Hydroxypimeloyl-[acp] methyl ester + NADP+ (R10120, EC 1.1.1.100). Catalysed by 3-oxoacyl-[acyl-carrier protein] reductase: fabG_2, fabG_4, fabG_8.
(8) 3-Hydroxypimeloyl-[acp] methyl ester <=> Enoylpimeloyl-[acp] methyl ester. 3-Hydroxypimeloyl-[acp] methyl ester <=> Enoylpimeloyl-[acp] methyl ester + H2O (R10121, EC 4.2.1.59). Catalysed by 3-hydroxyacyl-[acyl-carrier-protein] dehydratase: fabZ_1, fabZ_2, fabZ_3, fabZ_4.
(9) Enoylpimeloyl-[acp] methyl ester <=> Pimeloyl-[acyl-carrier protein] methyl ester. Enoylpimeloyl-[acp] methyl ester + NADPH + H+ <=> Pimeloyl-[acyl-carrier protein] methyl ester + NADP+ (R10122, EC 1.3.1.10). Catalysed by enoyl-[acyl-carrier protein] reductase I: fabI_1, fabI_2.
(10) Pimeloyl-[acyl-carrier protein] methyl ester <=> Pimeloyl-[acyl-carrier protein]. Reaction R09725. No gene is listed for this step.

[De novo pyrimidine biosynthesis, glutamine (+ PRPP) => UMP (module M00051, partly present)]
(1) L-Glutamine <=> Carbamoyl phosphate. Reaction R00575 (carB_2, carA), as in step 2 of module M00978.
(2) Carbamoyl phosphate <=> N-Carbamoyl-L-aspartate. Carbamoyl phosphate + L-Aspartate <=> Orthophosphate + N-Carbamoyl-L-aspartate (R01397, EC 2.1.3.2). Catalysed by aspartate carbamoyltransferase catalytic subunit: pyrB (Enr17x_25990).
(3) N-Carbamoyl-L-aspartate <=> (S)-Dihydroorotate. (S)-Dihydroorotate + H2O <=> N-Carbamoyl-L-aspartate (R01993, EC 3.5.2.3). Catalysed by dihydroorotase: pyrC_1 (Enr17x_25980), pyrC_2 (Enr17x_26320).
(4) (S)-Dihydroorotate <=> Orotate. (S)-Dihydroorotate + NAD+ <=> Orotate + H+ + NADH (R01869, EC 1.3.1.14). Catalysed by dihydroorotate dehydrogenase electron transfer subunit: pyrK (Enr17x_36560); dihydroorotate dehydrogenase (NAD+) catalytic subunit: pyrD (Enr17x_41330).
(5) Orotate + 5-Phospho-alpha-D-ribose 1-diphosphate <=> Orotidine 5'-phosphate. Orotidine 5'-phosphate + Diphosphate <=> Orotate + 5-Phospho-alpha-D-ribose 1-diphosphate (R01870, EC 2.4.2.10). Catalysed by orotate phosphoribosyltransferase: pyrE_1 (Enr17x_03200), pyrE_2 (Enr17x_55930).
(6) Orotidine 5'-phosphate <=> UMP. Orotidine 5'-phosphate <=> UMP + CO2 (R00965, EC 4.1.1.23). Catalysed by orotidine-5'-phosphate decarboxylase: Enr17x_07540.

[UDP-MurNAc biosynthesis, Fru-6P => UDP-MurNAc (module M00995, partly present)]
(1) D-Fructose 6-phosphate <=> D-Glucosamine 6-phosphate. L-Glutamine + D-Fructose 6-phosphate <=> L-Glutamate + D-Glucosamine 6-phosphate (R00768, EC 2.6.1.16). Catalysed by glutamine---fructose-6-phosphate transaminase (isomerizing): glmS (Enr17x_46090).
(2) D-Glucosamine 6-phosphate <=> alpha-D-Glucosamine 1-phosphate. Reaction R02060. No gene is listed for this step.
